2702.332 (emmamglass/Gardnerella_Pangenome): Reactions with no subsystem
Organism: Gardnerella vaginalis
97 reactions and 56 genes.
The model names genes by KEGG entries, such as bmx:BMS_2753. These are probably homologs, not this organism's own genes.

1. Pled (rxn26310_c), EC 2.7.7.65
   2 GTP ⇌ cdiGMP + 2 PPi + 2 H+  (cytosol)
   Genes: bmx:BMS_2753 or gba:J421_2715 or cpaf:C6V80_04745 or mbu:Mbur_1899 or pcay:FRD00_28285

2. (Deoxyribonucleotide)n:5'-phospho-(deoxyribonucleotide)m ligase (AMP-forming) (rxn15042_c), EC 6.5.1.1
   DNA 5'-phosphate + ATP ⇌ DNA + PPi + AMP  (cytosol)
   Genes: pek:FFJ24_021275

3. (Deoxyribonucleotide)n:5'-phospho-(deoxyribonucleotide)m ligase (AMP-forming, NMN-forming) (rxn15043_c), EC 6.5.1.2
   NAD + DNA 5'-phosphate ⇌ AMP + Nicotinamide ribonucleotide + DNA  (cytosol)
   Genes: rum:CK1_05510 or rmc:RMONA_03735 or gva:HMPREF0424_0781

4. tRNA uridine 5-carboxymethylaminomethyl modification (rxn14208_c)
   Glycine + 5-Formyltetrahydrofolate + tRNA containing s2U + AH2 ⇌ tRNA containing cnm5s2U + H2O + Tetrahydrofolate + A  (cytosol)
   Genes: drm:Dred_3324 or xph:XppCFBP6546_11865

5. ATP:adenylylsulfate 3'-phosphotransferase (rxn03372_c), EC 2.7.1.25
   Adenylylselenate + ATP ⇌ 3'-Phosphoadenylylselenate + ADP + H+  (cytosol)
   Genes: azt:TSH58p_03810 or abq:ABAZ39_06030 or rpe:RPE_1761 or pmob:HG718_01310 or gak:X907_0578

6. Monocarboxylic acid amide amidohydrolase (rxn06522_c), EC 3.5.1.4
   Monocarboxylic acid amide + H2O ⇌ Carboxylic acid + NH3  (cytosol)
   Genes: vei:Veis_0353 or lagg:B0E33_10030

7. Fructokinase (rxn33497_c), EC 2.7.1.1, 2.7.1.4
   ATP + D-Fructose ⇌ ADP + H+ + D-fructose-6-phosphate  (cytosol)
   Genes: gva:HMPREF0424_0462

8. L-lysine:[tRNA(Ile2)]-cytidine34 ligase (AMP-forming) (rxn16439_c), EC 6.3.4.19
   [tRNA(Ile2)]-cytidine34 + L-Lysine + ATP ⇌ [tRNA(Ile2)]-lysidine34 + H2O + PPi + AMP  (cytosol)
   Genes: gva:HMPREF0424_1134

9. N-Acetylmuramoyl-Ala amidohydrolase (rxn02875_c), EC 3.5.1.28
   N-Acetylmuramoyl-Ala + H2O ⇌ N-Acetyl-D-muramoate + L-Alanine  (cytosol)
   Genes: aur:HMPREF9243_1865 or lagl:BEN83_03485 or cth:Cthe_0605

10. Protein synthesis (B. subtilis) (rxn05296_c)
   0.4928 L-Glutamate + 0.7723 Glycine + 0.5051 L-Alanine + 0.6114 L-Lysine + 0.2801 L-Aspartate + 0.3653 L-Arginine + 0.4928 L-Glutamine + 0.4091 L-Serine + 0.2145 L-Methionine + 0.1028 L-Tryptophan + 0.3329 L-Phenylalanine + 0.2097 L-Tyrosine + 0.1073 L-Cysteine + 0.6555 L-Leucine + 0.1546 L-Histidine + 0.3041 L-Proline + 0.2801 L-Asparagine + 0.5807 L-Valine + 0.3526 L-Threonine + 0.5107 L-Isoleucine ⇌ Protein  (cytosol)

11. rxn05787 (rxn05787_c)
   Protein ⇌ L-Glutamyl-tRNA-Glu  (cytosol)

12. L Glutamate Trna Glu Ligase Amp Forming (rxn31475_c)
   33 ATP + 26 L-Glutamate + 12 tRNA-Glu ⇌ 22 PPi + 43 AMP + 39 H+ + 6 L-Glutamyl-tRNA-Glu  (cytosol)

13. Glutamyl-tRNA synthetase, mitochondrial (rxn13032_c)
   ATP + L-Glutamate ⇌ PPi + AMP + L-Glutamyl-tRNA-Glu  (cytosol)

14. Protein biosynthesis (protein_rxn)
   0.5 L-Alanine + 0.25 L-Arginine + 0.5 L-Asparagine + 0.5 L-Aspartate + 0.05 L-Cysteine + 0.25 L-Glutamine + 0.5 L-Glutamate + 0.5 Glycine + 0.05 L-Histidine + 0.5 L-Isoleucine + 0.5 L-Leucine + 0.5 L-Lysine + 0.25 L-Methionine + 0.5 L-Phenylalanine + 0.25 L-Proline + 0.5 L-Serine + 0.5 L-Threonine + 0.05 L-Tryptophan + 0.25 L-Tyrosine + 0.5 L-Valine + H2O + 20 ATP → Protein biosynthesis + 20 ADP + 20 Phosphate  (cytosol)

15. Biomass Reaction (biomass_GmNeg)
   0.4 Protein biosynthesis + 0.15 RNA transcription + 0.05 DNA replication + 0.05 Lipid + 0.2 Cofactor Pool + 20 H2O + 20 ATP → Biomass + 20 ADP + 20 Phosphate  (cytosol)

16. 3'(2'),5'-BISPHOSPHATE-NUCLEOTIDASE-RXN (rxn32810_c), EC 3.1.3.7
   Adenosine 3-5-bisphosphate + H2O → Phosphate + AMP  (cytosol)
   Genes: kst:KSMBR1_2007 or gva:HMPREF0424_0442 or dal:Dalk_2742

17. tRNA-guanine:queuine tRNA-ribosyltransferase (rxn06485_c), EC 2.4.2.29
   Base Q + tRNA guanine ⇌ tRNA queuine + Guanine  (cytosol)
   Genes: gva:HMPREF0424_1343

18. Os03g0599800 protein (rxn21936_c), EC 5.4.99.30
   UDP-L-arabinofuranose ⇌ UDP-L-arabinose  (cytosol)
   Genes: gva:HMPREF0424_1179 or lacy:A4V08_23345

19. acyl-ACP:1-acyl-sn-glycerol-3-phosphate 2-O-acyltransferase (rxn14402_c), EC 2.3.1.51
   Acyl-[acyl-carrier protein] + 1-Acyl-sn-glycerol 3-phosphate ⇌ ACP + 1,2-diacyl-sn-glycerol 3-phosphate  (cytosol)
   Genes: aey:CDG81_06980 or gva:HMPREF0424_0688

20. glycoprotein-phosphatidylinositol phosphatidohydrolase (rxn07123_c), EC 3.1.4.50
   H2O ⇌ 1,2-diacyl-sn-glycerol 3-phosphate  (cytosol)

21. rxn41635_c
   Stearoyl-[acyl-carrier protein] + 1-octadecanoyl-sn-glycerol 3-phosphate ⇌ ACP + (2R)-2,3-bis(octadecanoyloxy)propyl phosphate  (cytosol)

22. 1-tetradecanoyl-sn-glycerol 3-phosphate O-acyltransferase (n-C14:0) (rxn08084_c), EC 2.3.1.51
   1-tetradecanoyl-sn-glycerol 3-phosphate + H+ + Myristoyl-ACP ⇌ 1,2-ditetradecanoyl-sn-glycerol 3-phosphate + ACP  (cytosol)

23. Butyryl [Acyl Carrier Protein] Malonyl [Acyl Carrier Protein] C Acyltransferase Decarboxylating (rxn31460_c)
   18 H+ + 15 Butyryl-ACP + 4 Malonyl-acyl-carrierprotein- ⇌ 4 CO2 + 4 3-Oxohexanoyl-[acp] + 15 ACP  (cytosol)

24. glycerol-3-phosphate acyltransferase (C14:0) (rxn08547_c), EC 2.3.1.15
   Glycerol-3-phosphate + Myristoyl-ACP ⇌ ACP + 1-tetradecanoyl-sn-glycerol 3-phosphate  (cytosol)

25. CDP-diacylglycerol synthetase (n-C14:0) (rxn08307_c), EC 2.7.7.41
   1,2-ditetradecanoyl-sn-glycerol 3-phosphate + CTP ⇌ CDP-1,2-ditetradecanoylglycerol + PPi + H+  (cytosol)

26. Phosphatidylglycerol synthase (n-C14:0) (rxn09109_c), EC 2.7.8.5
   Glycerol-3-phosphate + CDP-1,2-ditetradecanoylglycerol ⇌ CMP + Phosphatidylglycerophosphate ditetradecanoyl  (cytosol)

27. Lipid composition (lipid_rxn)
   0.005 Phosphatidylglycerophosphate ditetradecanoyl + 0.005 Phosphatidylglycerophosphate dihexadecanoyl + 0.005 Diglucosyl-1,2 dipalmitoylglycerol + 0.005 Diglucosyl-1,2 dimyristoylglycerol + 0.005 Monoglucosyl-1,2 dipalmitoylglycerol + 0.005 Monoglucosyl-1,2 dimyristoylglycerol + 0.005 Phosphatidylglycerol dioctadecanoyl → Lipid  (cytosol)

28. diacylglycerol kinase (n-C14:0) (rxn08295_c), EC 2.7.1.107
   ATP + 1,2-Diacyl-sn-glycerol ditetradecanoyl ⇌ ADP + 1,2-ditetradecanoyl-sn-glycerol 3-phosphate  (cytosol)

29. Cyanoglycoside glucohydrolase (rxn32425_c), EC 3.2.1.21
   Cyanoglycoside + H2O ⇌ Cyanohydrin + D-Glucose  (cytosol)
   Genes: noa:BKM31_32915 or now:GBF35_11770

30. dTDPglucose 4-epimerase (rxn32605_c), EC 5.1.3.2
   dTDPglucose ⇌ dTDP-galactose  (cytosol)
   Genes: gva:HMPREF0424_1119

31. biotin carboxylase (rxn34708_c), EC 6.3.4.14
   ATP + H2CO3 + Holo-[carboxylase] ⇌ Carboxybiotin-carboxyl-carrier protein + ADP + Phosphate + H+  (cytosol)
   Genes: gva:HMPREF0424_1199

32. Atp:L-Selenomethione S-Adenosyltransferase (rxn03264_c), EC 2.5.1.6
   H2O + ATP + Selenomethionine ⇌ Se-Adenosylselenomethionine + Phosphate + PPi + H+  (cytosol)
   Genes: gva:HMPREF0424_0913

33. ATP:N-acetyl-D-glucosamine 1-phosphotransferase (rxn15882_c), EC 2.7.1.162
   ATP + N-Acetyl-beta-D-glucosamine ⇌ 2-acetamido-2-deoxy-1-O-phosphonato-alpha-D-glucopyranose + ADP + H+  (cytosol)
   Genes: mro:MROS_1678

34. R05617_c (rxn31476_c)
   14 Farnesylfarnesylgeraniol + 37 1-4-Dihydroxy-2-naphthoate ⇌ 47 2dmmq7 + 27 CO2 + 14 PPi + 135 H+  (cytosol)
   Genes: gva:HMPREF0424_0615

35. 1,4-alpha-glucan branching enzyme / starch branching enzyme class II (SBE2-1) (rxn31229_c), EC 2.4.1.18
   2 Amylose ⇌ Starch  (cytosol)
   Genes: gva:HMPREF0424_0597

36. [matodextrin has been excluded, C unbalanced]beta-amylase (BMY1) / 1,4-alpha-D-glucan maltohydrolase (rxn34305_c), EC 3.2.1.2
   H2O + Starch ⇌ Maltose  (cytosol)
   Genes: gva:HMPREF0424_0609 or gva:HMPREF0424_1294

37. Alpha-Amylase, Amy3, Putative / 1,4-Alpha-D-Glucan Glucanohydrolase, Putative (rxn31228_c), EC 3.2.1.1
   Starch ⇌ Dextrin  (cytosol)
   Genes: gva:HMPREF0424_0609 or gva:HMPREF0424_1294

38. Isomaltase (rxn34303_c), EC 3.2.1.10
   Dextrin + 2 H2O ⇌ 2 ALPHA-D-GLUCOSE  (cytosol)
   Genes: gva:HMPREF0424_1332

39. R06199 (rxn15596_c), EC 3.2.1.10, 3.2.1.3
   H2O + Dextrin ⇌ ALPHA-D-GLUCOSE  (cytosol)
   Genes: gva:HMPREF0424_1332

40. ADP Glucose Pyrophosphorylase (rxn33894_c), EC 2.7.7.27
   50 ATP + 50 Glucose-1-phosphate ⇌ 50 ADP + 50 PPi + Starch  (cytosol)

41. Atp R Mevalonate 5 Phosphotransferase (rxn31430_c)
   2 Mevalonic acid + 9 ATP → 9 5-phosphomevalonate + 9 ADP + 11 H+  (cytosol)
   Genes: gva:HMPREF0424_0312

42. CTP,CTP,ATP:tRNA cytidylyl,cytidylyl,adenylyltransferase (rxn16219_c), EC 2.7.7.72
   tRNA precursor + ATP + 2 CTP ⇌ tRNA with a 3' CCA end + 3 PPi  (cytosol)
   Genes: chu:CHU_2535

43. ATP:tRNA adenylyltransferase (rxn16223_c), EC 2.7.7.72
   tRNA with a 3' CC + ATP ⇌ PPi + H+ + tRNA with a 3' CCA end  (cytosol)
   Genes: chu:CHU_2535

44. CTP:tRNA cytidylyltransferase (rxn16220_c), EC 2.7.7.72
   CTP + tRNA precursor ⇌ tRNA with a 3' cytidine + PPi  (cytosol)
   Genes: chu:CHU_2535

45. CTP:tRNA cytidylyltransferase (rxn16221_c), EC 2.7.7.72
   CTP + tRNA with a 3' cytidine ⇌ tRNA with a 3' CC + PPi + H+  (cytosol)
   Genes: chu:CHU_2535

46. (S)-2-Aceto-2-hydroxybutanoate pyruvate-lyase (carboxylating) (rxn31792_c), EC 2.2.1.6
   2-Oxobutyrate + 2-Hydroxyethyl-ThPP ⇌ 2-Aceto-2-hydroxybutanoate + TPP  (cytosol)
   Genes: gva:HMPREF0424_1043

47. (S)-2-Acetolactate pyruvate-lyase (carboxylating) (rxn34626_c), EC 2.2.1.6
   2-Hydroxyethyl-ThPP + Pyruvate ⇌ (2S)-2-hydroxy-2-methyl-3-oxobutanoate + TPP  (cytosol)
   Genes: gva:HMPREF0424_1043

48. 2-Acetolactate pyruvate-lyase (carboxylating) (rxn33391_c), EC 2.2.1.6
   Pyruvate + 2-Hydroxyethyl-ThPP ⇌ TPP + ALCTT  (cytosol)
   Genes: gva:HMPREF0424_1043

49. O3-Acetyl-L-serine acetate-lyase (adding hydrogen sulfide) (rxn33241_c), EC 2.5.1.47, 2.5.1.49
   H2S2O3 + O-Acetyl-L-serine + trdrd ⇌ Acetate + H+ + Sulfite + L-Cysteine + trdox  (cytosol)
   Genes: pfla:Pflav_073950 or gvg:HMPREF0421_21031 or gva:HMPREF0424_0640

50. RXN-1408 (rxn33734_c)
   Acetate + indol → 2 H+ + Indoleacetate  (cytosol)

51. biotin synthase (ala-L producing) (rxn10089_c)
   Dethiobiotin + L-Cysteine → L-Alanine + 2 H+ + BIOT  (cytosol)

52. Cofactor Pool (cofactor_rxn)
   0.005 BIOT + 0.005 PAN + 0.005 Pyridoxol + 0.005 Folate + 0.005 Nicotinamide + 0.005 ABEE + 0.005 Riboflavin + 0.005 Thiamin + 0.005 Co2+ + 0.005 Mn2+ + 0.005 Mg + 0.005 Na+ + 0.005 Ca2+ + 0.005 Fe2+ + 0.005 K+ + 0.005 Cl- + 0.005 Acetyl-CoA + 0.0005 CoA + 0.0005 FAD + 0.005 NAD + 0.005 NADH + 0.005 NADP + 0.005 NADPH + 0.005 ATP + 0.005 ADP + 0.5 Phosphate + 0.005 PPi + 0.005 GTP + 0.005 GDP → Cofactor Pool  (cytosol)

53. biotin-synthase--ala-L-producing (rxn13428_c)
   2 S-Adenosyl-L-methionine + L-Cysteine + Dethiobiotin → L-Alanine + 2 L-Methionine + BIOT + 2 Deoxyadenosine  (cytosol)

54. Glucose 6-Phosphate Dehydrogenase (G6P-A) (rxn35355_c), EC 1.1.1.49
   NADP + 6-O-phosphonato-alpha-D-glucopyranose ⇌ NADPH + H+ + 6-phospho-D-glucono-1-5-lactone  (cytosol)
   Genes: gva:HMPREF0424_0185

55. Dolichyl-Diphosphooligosaccharide:Protein-L-Asparagine Oligopolysaccharidotransferase (rxn06620_c), EC 2.4.1.119, 2.4.99.18
   Protein asparagine + Oligosaccharide-PP-Dol ⇌ Glycoprotein with the oligosaccharide chain attached by N-glycosyl linkage to protein L-asparagine + Dolichyl diphosphate  (cytosol)
   Genes: ndv:NDEV_0103

56. stearoyl-CoA desaturase (n-C18:0CoA -> n-C18:1CoA) (rxn09458_c)
   NADPH + O2 + 2 H+ + strcoa ⇌ Octadecenoyl-CoA + 2 H2O + NADP  (cytosol)

57. Fatty acid oxidation (double bond on even num. carbon), peroxisomal (rxn09468_c)
   8 H2O + 8 NAD + NADPH + 8 O2 + 8 CoA + Octadecenoyl-CoA ⇌ 8 NADH + NADP + 9 Acetyl-CoA + 8 H2O2 + 8 H+  (cytosol)

58. Fatty acid oxidation (octadecanoate) (rxn10106_c)
   8 NADH + PPi + AMP + 9 Acetyl-CoA + 9 H+ + 8 FADH2 → 8 H2O + ATP + 8 NAD + 9 CoA + 8 FAD + ocdca  (cytosol)

59. Phospholipase A2 (phosphatidate, n-C18:0) (periplasm) (rxn09149_c), EC 3.1.1.4
   H2O + 1,2-dioctadecanoyl-sn-glycerol 3-phosphate ⇌ ocdca + 2 H+ + 1-octadecanoyl-sn-glycerol 3-phosphate  (cytosol)

60. stearoyl-1-acylglycerol-3-phosphate O-acyltransferase (rxn10213_c), EC 2.3.1.51
   strcoa + 1-octadecanoyl-sn-glycerol 3-phosphate + H+ ⇌ 1,2-dioctadecanoyl-sn-glycerol 3-phosphate + CoA  (cytosol)

61. cardiolipin hydrolase (periplasm, n-C18:0) (rxn08224_c)
   cardiolipin tetraoctadecanoyl + H2O ⇌ 1,2-dioctadecanoyl-sn-glycerol 3-phosphate + Phosphatidylglycerol dioctadecanoyl  (cytosol)

62. phosphatidylglycerol phosphate phosphatase (n-C18:0) (rxn09106_c), EC 3.1.3.27
   Phosphatidylglycerophosphate dioctadecanoyl + H2O ⇌ Phosphatidylglycerol dioctadecanoyl + Phosphate + H+  (cytosol)

63. cardiolipin synthase (periplasmic, n-C18:0) (rxn08231_c)
   2 Phosphatidylglycerol dioctadecanoyl ⇌ cardiolipin tetraoctadecanoyl + Glycerol  (cytosol)

64. rxn06477 (rxn06477_c)
   Cycloartenol ⇌ Zymosterol  (cytosol)

65. rxn03190 (rxn03190_c), EC 1.1.1.170, 1.1.1.270, 1.14.13.72
   Zymosterol + 2 CO2 → 6 NADPH + 6 O2 + 6 H+  (cytosol)

66. Minor Teichoic Acid Synthesis (N=30) (rxn05263_c)
   30 UDP-N-acetyl-D-galactosamine + 30 H2O + 30 UDP-glucose ⇌ tcam + 30 UDP + 60 H+ + 30 UMP  (cytosol)

67. TECA4S (rxn10197_c)
   H2O + 30 UDP-glucose + 30 UDP-N-acetyl-D-galactosamine ⇌ 30 UDP + 30 H+ + 30 UMP + tcam  (cytosol)

68. rxn07060 (rxn07060_c), EC 3.2.1.110
   H2O → L-Serine  (cytosol)

69. L-serine:tRNASec ligase (AMP-forming) (rxn31730_c), EC 6.1.1.11
   tRNA(Sec) + ATP + L-Serine ⇌ L-Seryl-tRNA(Sec) + 2 ADP + PPi + AMP  (cytosol)
   Genes: gvg:HMPREF0421_20415

70. Phosphatidylserine Synthase, Yeast-Specific (rxn05281_c)
   L-Serine + 0.01 CDP-diacylglycerol ⇌ CMP + H+ + 0.01 ps_BS  (cytosol)

71. RNA transcription (rna_rxn)
   0.5 CTP + 0.5 UTP + 2 ATP + 0.5 GTP + H2O → RNA transcription + 2 ADP + 2 Phosphate + PPi  (cytosol)

72. Urea Amidohydrolase (rxn31388_c)
   2 H2O + 2 Urea → 2 CO2 + 3 NH3  (cytosol)

73. rxn06999 (rxn06999_c), EC 2.7.-.-
   Phosphatidylethanolamine ⇌ 1,2-Diacyl-sn-glycerol  (cytosol)

74. acyl-CoA:malonyl-CoA C-acyltransferase (decarboxylating, oxoacyl- (rxn05017_c), EC 2.3.1.161
   Dihydromonacolin L → 11 NADPH + S-Adenosyl-L-methionine + Acetyl-CoA + 10 H+ + 8 Malonyl-CoA  (cytosol)

75. S-adenosyl-L-methionine:rRNA (guanine-N2-)-methyltransferase (rxn07214_c), EC 2.1.1.171, 2.1.1.172, 2.1.1.173
   S-Adenosyl-L-methionine + rRNA ⇌ rRNA containing N2-methylguanine + S-Adenosyl-homocysteine  (cytosol)
   Genes: gva:HMPREF0424_0321 or lxy:O159_26620 or dsf:UWK_00711 or gva:HMPREF0424_0582

76. S-Adenosyl-L-methionine:tRNA (guanine-N1-)-methyltransferase (rxn11548_c)
   S-Adenosyl-L-methionine + tRNA guanine ⇌ tRNA containing N1-methylguanine + S-Adenosyl-homocysteine + H+  (cytosol)
   Genes: gva:HMPREF0424_0323

77. Glycine/Sarcosine/Dimethylglycine N-Methyltransferase (rxn23650_c), EC 2.1.1.162
   3 S-Adenosyl-L-methionine + Glycine ⇌ BET + 3 S-Adenosyl-homocysteine + 3 H+  (cytosol)

78. Lysdh (rxn20059_c), EC 1.4.1.18
   NAD + L-Lysine → delta1-Piperideine-6-L-carboxylate + NADH + NH3 + 2 H+  (cytosol)

79. dihydrodipicolinate reductase (rxn11223_c)
   NADP + delta1-Piperideine-6-L-carboxylate → NADPH + H+ + Dihydrodipicolinate  (cytosol)

80. DIHYDRODIPICSYN-RXN (rxn30653_c)
   Dihydrodipicolinate → Pyruvate + L-Aspartate4-semialdehyde  (cytosol)

81. myristoyl-UDP-glucosyltransferase (monoglucosyl) (rxn10281_c)
   1,2-Diacyl-sn-glycerol ditetradecanoyl + UDP-glucose ⇌ UDP + Monoglucosyl-1,2 dimyristoylglycerol  (cytosol)

82. myristoyl-UDP-glucosyltransferase (diglucosyl) (rxn10272_c)
   UDP-glucose + Monoglucosyl-1,2 dimyristoylglycerol ⇌ UDP + Diglucosyl-1,2 dimyristoylglycerol  (cytosol)

83. Dihydroxy-acid dehydratase, mitochondrial (rxn13007_c)
   3-Methyl-2-oxobutanoate → 2-Oxo-3-hydroxyisovalerate  (cytosol)

84. DNA replication (dna_rxn)
   dATP + 0.5 dCTP + TTP + 0.5 dGTP + 4 ATP + H2O → DNA replication + 4 ADP + 4 Phosphate + PPi  (cytosol)

85. Glycerophosphodiester phosphodiesterase GDE1 (rxn30131_c)
   H2O → Glycerol-3-phosphate + Choline  (cytosol)

86. Phosphatidylglycerol synthase (n-C18:0) (rxn09113_c), EC 2.7.8.5
   Glycerol-3-phosphate + CDP-1,2-dioctadecanoylglycerol ⇌ CMP + Phosphatidylglycerophosphate dioctadecanoyl  (cytosol)

87. Phosphatidylglycerol synthase (n-C16:0) (rxn09111_c), EC 2.7.8.5
   CDP-1,2-dihexadecanoylglycerol + Glycerol-3-phosphate ⇌ CMP + Phosphatidylglycerophosphate dihexadecanoyl  (cytosol)

88. choline oxidase (rxn11744_c), EC 1.1.3.17
   Choline + H2O + 2 O2 → 2 H2O2 + H+ + BET  (cytosol)

89. CDP diacylglycerol inositon 3-phosphatidyltransferase (rxn10737_c)
   L-Inositol + CDP-1,2-dihexadecanoylglycerol ⇌ CMP + H+ + 1-Phosphatidyl-myo-inositol  (cytosol)

90. phospholipase C (rxn10633_c)
   1-Phosphatidyl-myo-inositol + H2O ⇌ H+ + Inositol 1-phosphate + 1,2-Diacyl-sn-glycerol dihexadecanoyl  (cytosol)

91. palmitoyl-UDP-glucosyltransferase (monoglucosyl) (rxn10280_c)
   1,2-Diacyl-sn-glycerol dihexadecanoyl + UDP-glucose ⇌ UDP + Monoglucosyl-1,2 dipalmitoylglycerol  (cytosol)

92. palmitoyl-UDP-glucosyltransferase (diglucosyl) (rxn10271_c)
   UDP-glucose + Monoglucosyl-1,2 dipalmitoylglycerol ⇌ UDP + Diglucosyl-1,2 dipalmitoylglycerol  (cytosol)

93. rxn40941_c, EC 6.3.2.18
   Histamine + ATP + L-Glutamate → ADP + Phosphate + H+  (cytosol)

94. Nitrite:Nitrite Oxidoreductase (rxn16597_c), EC 1.7.6.1
   3 Nitrite ⇌ H2O + H+ + Nitrate + 2 NO  (cytosol)

95. nitric oxide, NAD(P)H2:oxygen oxidoreductase (rxn03990_c), EC 1.14.12.17
   2 NO + NADH + 2 O2 → 2 Nitrate + NAD + H+  (cytosol)

96. rxn41785_c, EC 1.17.1.11
   NAD + 2 Formate + 2 Oxidized-ferredoxins ⇌ NADH + 2 CO2 + H+ + 2 Reduced-ferredoxins  (cytosol)

97. rxn41598_c, EC 1.18.6.2
   40 H2O + 40 ATP + N2 + 12 Reduced-ferredoxins ⇌ 40 ADP + 40 Phosphate + 2 NH3 + 26 H+ + 3 H2 + 12 Oxidized-ferredoxins  (cytosol)

Genes: gva:HMPREF0424_0321, lxy:O159_26620, dsf:UWK_00711, gva:HMPREF0424_0582, gva:HMPREF0424_1332, bmx:BMS_2753, gba:J421_2715, cpaf:C6V80_04745, mbu:Mbur_1899, pcay:FRD00_28285, pek:FFJ24_021275, drm:Dred_3324, xph:XppCFBP6546_11865, gva:HMPREF0424_0609, gva:HMPREF0424_1294, azt:TSH58p_03810, abq:ABAZ39_06030, rpe:RPE_1761, pmob:HG718_01310, gak:X907_0578, vei:Veis_0353, lagg:B0E33_10030, gva:HMPREF0424_0462, gva:HMPREF0424_1134, rum:CK1_05510, rmc:RMONA_03735, gva:HMPREF0424_0781, aur:HMPREF9243_1865, lagl:BEN83_03485, cth:Cthe_0605, kst:KSMBR1_2007, gva:HMPREF0424_0442, dal:Dalk_2742, gva:HMPREF0424_1343, gva:HMPREF0424_1179, lacy:A4V08_23345, aey:CDG81_06980, gva:HMPREF0424_0688, noa:BKM31_32915, now:GBF35_11770, gva:HMPREF0424_1119, gva:HMPREF0424_1199, gva:HMPREF0424_0913, mro:MROS_1678, gva:HMPREF0424_0615, gva:HMPREF0424_0597, gva:HMPREF0424_0323, gva:HMPREF0424_0312, chu:CHU_2535, gva:HMPREF0424_1043, pfla:Pflav_073950, gvg:HMPREF0421_21031, gva:HMPREF0424_0640, gva:HMPREF0424_0185, ndv:NDEV_0103, gvg:HMPREF0421_20415